One subsystem of ecModel_batch (SysBioChalmers/EnzymeConstrained_humanModels), a genome-scale metabolic model of Homo sapiens: 24 reactions and 3 genes.

reaction | equation | compartment | EC | gene rule | PMID
(arm) | CoA + GTP + itaconate => pmet_HMR_8662 | mitochondria | - | (SUCLG1 and SUCLG2) or (SUCLA2 and SUCLG1) | -
(No1) | pmet_HMR_8662 [mitochondria] + 1.6947e-05 prot_P53597 [extracellular] + 1.6947e-05 prot_Q96I99 [extracellular] => GDP [mitochondria] + itaconyl-CoA [mitochondria] + Pi [mitochondria] | several | - | SUCLG1 and SUCLG2 | -
(arm) | ADP + itaconyl-CoA + Pi => pmet_HMR_8663 | mitochondria | - | (SUCLG1 and SUCLG2) or (SUCLA2 and SUCLG1) | -
(No1) | 1.6947e-05 prot_P53597 [extracellular] + 1.6947e-05 prot_Q96I99 [extracellular] + pmet_HMR_8663 [mitochondria] => ATP [mitochondria] + CoA [mitochondria] + itaconate [mitochondria] | several | - | SUCLG1 and SUCLG2 | -
(reversible) (arm) | ATP + CoA + itaconate => pmet_HMR_8663_REV | mitochondria | - | (SUCLG1 and SUCLG2) or (SUCLA2 and SUCLG1) | -
(reversible) (No1) | 1.6947e-05 prot_P53597 [extracellular] + 1.6947e-05 prot_Q96I99 [extracellular] + pmet_HMR_8663_REV [mitochondria] => ADP [mitochondria] + itaconyl-CoA [mitochondria] + Pi [mitochondria] | several | - | SUCLG1 and SUCLG2 | -
(reversible) (arm) | GDP + itaconyl-CoA + Pi => pmet_HMR_8662_REV | mitochondria | - | (SUCLG1 and SUCLG2) or (SUCLA2 and SUCLG1) | -
(reversible) (No1) | 1.6947e-05 prot_P53597 [extracellular] + 1.6947e-05 prot_Q96I99 [extracellular] + pmet_HMR_8662_REV [mitochondria] => CoA [mitochondria] + GTP [mitochondria] + itaconate [mitochondria] | several | - | SUCLG1 and SUCLG2 | -
(reversible) (No2) | 9.9206e-07 prot_P53597 [extracellular] + 9.9206e-07 prot_Q9P2R7 [extracellular] + pmet_HMR_8662_REV [mitochondria] => CoA [mitochondria] + GTP [mitochondria] + itaconate [mitochondria] | several | - | SUCLA2 and SUCLG1 | -
(reversible) (No2) | 4.7241e-06 prot_P53597 [extracellular] + 4.7241e-06 prot_Q9P2R7 [extracellular] + pmet_HMR_8663_REV [mitochondria] => ADP [mitochondria] + itaconyl-CoA [mitochondria] + Pi [mitochondria] | several | - | SUCLA2 and SUCLG1 | -
(No2) | 1.2626e-05 prot_P53597 [extracellular] + 1.2626e-05 prot_Q9P2R7 [extracellular] + pmet_HMR_8663 [mitochondria] => ATP [mitochondria] + CoA [mitochondria] + itaconate [mitochondria] | several | - | SUCLA2 and SUCLG1 | -
(No2) | pmet_HMR_8662 [mitochondria] + 6.8927e-06 prot_P53597 [extracellular] + 6.8927e-06 prot_Q9P2R7 [extracellular] => GDP [mitochondria] + itaconyl-CoA [mitochondria] + Pi [mitochondria] | several | - | SUCLA2 and SUCLG1 | -
(arm) | ADP + mesaconyl-CoA + Pi => pmet_HMR_8667 | mitochondria | - | (SUCLG1 and SUCLG2) or (SUCLA2 and SUCLG1) | -
(No1) | 1.6947e-05 prot_P53597 [extracellular] + 1.6947e-05 prot_Q96I99 [extracellular] + pmet_HMR_8667 [mitochondria] => ATP [mitochondria] + CoA [mitochondria] + mesaconate [mitochondria] | several | - | SUCLG1 and SUCLG2 | -
(arm) | CoA + GTP + mesaconate => pmet_HMR_8668 | mitochondria | - | (SUCLG1 and SUCLG2) or (SUCLA2 and SUCLG1) | -
(No1) | 1.6947e-05 prot_P53597 [extracellular] + 1.6947e-05 prot_Q96I99 [extracellular] + pmet_HMR_8668 [mitochondria] => GDP [mitochondria] + mesaconyl-CoA [mitochondria] + Pi [mitochondria] | several | - | SUCLG1 and SUCLG2 | -
(reversible) (arm) | GDP + mesaconyl-CoA + Pi => pmet_HMR_8668_REV | mitochondria | - | (SUCLG1 and SUCLG2) or (SUCLA2 and SUCLG1) | -
(reversible) (No1) | 1.6947e-05 prot_P53597 [extracellular] + 1.6947e-05 prot_Q96I99 [extracellular] + pmet_HMR_8668_REV [mitochondria] => CoA [mitochondria] + GTP [mitochondria] + mesaconate [mitochondria] | several | - | SUCLG1 and SUCLG2 | -
(reversible) (arm) | ATP + CoA + mesaconate => pmet_HMR_8667_REV | mitochondria | - | (SUCLG1 and SUCLG2) or (SUCLA2 and SUCLG1) | -
(reversible) (No1) | 1.6947e-05 prot_P53597 [extracellular] + 1.6947e-05 prot_Q96I99 [extracellular] + pmet_HMR_8667_REV [mitochondria] => ADP [mitochondria] + mesaconyl-CoA [mitochondria] + Pi [mitochondria] | several | - | SUCLG1 and SUCLG2 | -
(reversible) (No2) | 4.7241e-06 prot_P53597 [extracellular] + 4.7241e-06 prot_Q9P2R7 [extracellular] + pmet_HMR_8667_REV [mitochondria] => ADP [mitochondria] + mesaconyl-CoA [mitochondria] + Pi [mitochondria] | several | - | SUCLA2 and SUCLG1 | -
(reversible) (No2) | 9.9206e-07 prot_P53597 [extracellular] + 9.9206e-07 prot_Q9P2R7 [extracellular] + pmet_HMR_8668_REV [mitochondria] => CoA [mitochondria] + GTP [mitochondria] + mesaconate [mitochondria] | several | - | SUCLA2 and SUCLG1 | -
(No2) | 6.8927e-06 prot_P53597 [extracellular] + 6.8927e-06 prot_Q9P2R7 [extracellular] + pmet_HMR_8668 [mitochondria] => GDP [mitochondria] + mesaconyl-CoA [mitochondria] + Pi [mitochondria] | several | - | SUCLA2 and SUCLG1 | -
(No2) | 1.2626e-05 prot_P53597 [extracellular] + 1.2626e-05 prot_Q9P2R7 [extracellular] + pmet_HMR_8667 [mitochondria] => ATP [mitochondria] + CoA [mitochondria] + mesaconate [mitochondria] | several | - | SUCLA2 and SUCLG1 | -

Subsystem: C5-branched dibasic acid metabolism